One subsystem of AGORA2 Escherichia coli PA19, a genome-scale metabolic model of Escherichia coli PA19, version 2.01: 1129 reactions (part 5 of 6).

reaction | equation | compartment | EC | gene rule | PMID
mannitol transport via PEP:Pyr PTS, periplasmatic | D-Mannitol [periplasm] + Phosphoenolpyruvate [cytosol] → D-Mannitol 1-phosphate [cytosol] + Pyruvate [cytosol] | several | - | - | -
3-(n-Morpholino)Propanesulfonic Acid diffusion extracellular to periplasm | 3-(n-Morpholino)Propanesulfonic Acid [extracellular space] ⇌ 3-(n-Morpholino)Propanesulfonic Acid [periplasm] | several | - | - | -
MOPS transport via ABC system, periplasmatic | ATP [cytosol] + H2O [cytosol] + 3-(n-Morpholino)Propanesulfonic Acid [periplasm] → ADP [cytosol] + H+ [cytosol] + 3-(n-Morpholino)Propanesulfonic Acid [cytosol] + phosphate [cytosol] | several | - | - | -
Menaquinone 7 secretion, periplasmatic | Menaquinone 7 [cytosol] → Menaquinone 7 [periplasm] | several | - | - | -
Menaquinone 7 diffusion extracellular to periplasm | Menaquinone 7 [extracellular space] ⇌ Menaquinone 7 [periplasm] | several | - | - | -
Morphine 3-Glucuronide diffusion extracellular to periplasm | Morphine 3-Glucuronide [extracellular space] ⇌ Morphine 3-Glucuronide [periplasm] | several | - | - | -
Glucuronate transport in via proton symport Morphine 3-Glucuronide, periplasmatic | H+ [periplasm] + Morphine 3-Glucuronide [periplasm] → H+ [cytosol] + Morphine 3-Glucuronide [cytosol] | several | - | - | -
Morphine 6-Glucuronide diffusion extracellular to periplasm | Morphine 6-Glucuronide [extracellular space] ⇌ Morphine 6-Glucuronide [periplasm] | several | - | - | -
Glucuronate transport in via proton symport Morphine 6-Glucuronide, periplasmatic | H+ [periplasm] + Morphine 6-Glucuronide [periplasm] → H+ [cytosol] + Morphine 6-Glucuronide [cytosol] | several | - | - | -
beta-glucuronidase reaction product export Morphine, periplasmatic | Morphine [cytosol] → Morphine [periplasm] | several | - | - | -
Morphine diffusion extracellular to periplasm | Morphine [extracellular space] ⇌ Morphine [periplasm] | several | - | - | -
methanesulfonate diffusion extracellular to periplasm | methanesulfonate [extracellular space] ⇌ methanesulfonate [periplasm] | several | - | - | -
methanesulfonate transport via ABC system (periplasm), periplasmatic | ATP [cytosol] + H2O [cytosol] + methanesulfonate [periplasm] → ADP [cytosol] + H+ [cytosol] + methanesulfonate [cytosol] + phosphate [cytosol] | several | - | - | -
Transport of Thf, Extracellular , periplasmatic | 5-Methyltetrahydrofolate [cytosol] → 5-Methyltetrahydrofolate [periplasm] | several | - | - | -
Metronidazole Beta-D-Glucuronide diffusion extracellular to periplasm | Metronidazole Beta-D-Glucuronide [extracellular space] ⇌ Metronidazole Beta-D-Glucuronide [periplasm] | several | - | - | -
Glucuronate transport in via proton symport Metronidazole Beta-D-Glucuronide, periplasmatic | H+ [periplasm] + Metronidazole Beta-D-Glucuronide [periplasm] → H+ [cytosol] + Metronidazole Beta-D-Glucuronide [cytosol] | several | - | - | -
beta-glucuronidase reaction product export Metronidazole, periplasmatic | Metronidazole [cytosol] → Metronidazole [periplasm] | several | - | - | -
Metronidazole diffusion extracellular to periplasm | Metronidazole [extracellular space] ⇌ Metronidazole [periplasm] | several | - | - | -
Sodium diffusion extracellular to periplasm | Sodium [extracellular space] ⇌ Sodium [periplasm] | several | - | - | -
Nicotinic acid transport by proton symport reversible, periplasmatic | H+ [cytosol] + Nicotinate [cytosol] ⇌ H+ [periplasm] + Nicotinate [periplasm] | several | - | - | -
Nicotinate diffusion extracellular to periplasm | Nicotinate [extracellular space] ⇌ Nicotinate [periplasm] | several | - | - | -
Sodium Proton Antiporter (H:Na Is 1:1), periplasmatic | H+ [periplasm] + Sodium [cytosol] ⇌ H+ [cytosol] + Sodium [periplasm] | several | - | - | -
Nicotinamide transport by proton symport reversible, periplasmatic | H+ [cytosol] + Nicotinamide [cytosol] ⇌ H+ [periplasm] + Nicotinamide [periplasm] | several | - | - | -
Nicotinamide diffusion extracellular to periplasm | Nicotinamide [extracellular space] ⇌ Nicotinamide [periplasm] | several | - | - | -
Nitrosochloramphenicol diffusion extracellular to periplasm | Nitrosochloramphenicol [extracellular space] ⇌ Nitrosochloramphenicol [periplasm] | several | - | - | -
Transport of Ammonium ion, periplasmatic | Ammonium [periplasm] ⇌ Ammonium [cytosol] | several | - | - | -
Ammonium diffusion extracellular to periplasm | Ammonium [extracellular space] ⇌ Ammonium [periplasm] | several | - | - | -
NMN diffusion extracellular to periplasm | NMN [extracellular space] ⇌ NMN [periplasm] | several | - | - | -
NMN permease, periplasmatic | NMN [periplasm] → NMN [cytosol] | several | - | - | -
Nitrite diffusion extracellular to periplasm | Nitrite [extracellular space] ⇌ Nitrite [periplasm] | several | - | - | -
nitrite transport in via proton symport, irreversible, periplasmatic | H+ [periplasm] + Nitrite [periplasm] → H+ [cytosol] + Nitrite [cytosol] | several | - | - | -
nitrate transport in via nitrite antiport, periplasmatic | Nitrite [cytosol] + Nitrate [periplasm] → Nitrite [periplasm] + Nitrate [cytosol] | several | - | - | -
Nitrate diffusion extracellular to periplasm | Nitrate [extracellular space] ⇌ Nitrate [periplasm] | several | - | - | -
nitrate transport via ABC system, periplasmatic | ATP [cytosol] + H2O [cytosol] + Nitrate [periplasm] → ADP [cytosol] + H+ [cytosol] + Nitrate [cytosol] + phosphate [cytosol] | several | 3.6.3.26 | - | -
Nisoldipine (M5) Glucuronide diffusion extracellular to periplasm | Nisoldipine (M5) Glucuronide [extracellular space] ⇌ Nisoldipine (M5) Glucuronide [periplasm] | several | - | - | -
Glucuronate transport in via proton symport Nisoldipine (M5) Glucuronide, periplasmatic | H+ [periplasm] + Nisoldipine (M5) Glucuronide [periplasm] → H+ [cytosol] + Nisoldipine (M5) Glucuronide [cytosol] | several | - | - | -
beta-glucuronidase reaction product export Nisoldipine (M5), periplasmatic | Nisoldipine (M5) [cytosol] → Nisoldipine (M5) [periplasm] | several | - | - | -
Nisoldipine (M5) diffusion extracellular to periplasm | Nisoldipine (M5) [extracellular space] ⇌ Nisoldipine (M5) [periplasm] | several | - | - | -
Norverapamil Glucuronide diffusion extracellular to periplasm | Norverapamil Glucuronide [extracellular space] ⇌ Norverapamil Glucuronide [periplasm] | several | - | - | -
Glucuronate transport in via proton symport Norverapamil Glucuronide, periplasmatic | H+ [periplasm] + Norverapamil Glucuronide [periplasm] → H+ [cytosol] + Norverapamil Glucuronide [cytosol] | several | - | - | -
Norverapamil diffusion extracellular to periplasm | Norverapamil [extracellular space] ⇌ Norverapamil [periplasm] | several | - | - | -
Nitrazepam, Benzalin, Neozepam diffusion extracellular to periplasm | Nitrazepam, Benzalin, Neozepam [extracellular space] ⇌ Nitrazepam, Benzalin, Neozepam [periplasm] | several | - | - | -
N-Hydroxylated Phenacetin Glucuronide diffusion extracellular to periplasm | N-Hydroxylated Phenacetin Glucuronide [extracellular space] ⇌ N-Hydroxylated Phenacetin Glucuronide [periplasm] | several | - | - | -
Glucuronate transport in via proton symport N-Hydroxylated Phenacetin Glucuronide, periplasmatic | N-Hydroxylated Phenacetin Glucuronide [periplasm] + H+ [periplasm] → N-Hydroxylated Phenacetin Glucuronide [cytosol] + H+ [cytosol] | several | - | - | -
beta-glucuronidase reaction product export N-Hydroxylated Phenacetin, periplasmatic | N-Hydroxylated Phenacetin [cytosol] → N-Hydroxylated Phenacetin [periplasm] | several | - | - | -
N-Hydroxylated Phenacetin diffusion extracellular to periplasm | N-Hydroxylated Phenacetin [extracellular space] ⇌ N-Hydroxylated Phenacetin [periplasm] | several | - | - | -
O2 transport in via diffusion, periplasmatic | O2 [periplasm] → O2 [cytosol] | several | - | - | -
O2 diffusion extracellular to periplasm | O2 [extracellular space] ⇌ O2 [periplasm] | several | - | - | -
octadecanoate (n-C18:0) diffusion extracellular to periplasm | octadecanoate (n-C18:0) [extracellular space] ⇌ octadecanoate (n-C18:0) [periplasm] | several | - | - | -
Octadecanoate transport via proton symport, periplasmatic | H+ [periplasm] + octadecanoate (n-C18:0) [periplasm] → H+ [cytosol] + octadecanoate (n-C18:0) [cytosol] | several | - | - | -
O-Desmethylepigalantamine Glucuronide diffusion extracellular to periplasm | O-Desmethylepigalantamine Glucuronide [extracellular space] ⇌ O-Desmethylepigalantamine Glucuronide [periplasm] | several | - | - | -
Glucuronate transport in via proton symport O-Desmethylepigalantamine Glucuronide, periplasmatic | H+ [periplasm] + O-Desmethylepigalantamine Glucuronide [periplasm] → H+ [cytosol] + O-Desmethylepigalantamine Glucuronide [cytosol] | several | - | - | -
beta-glucuronidase reaction product export O-Desmethylepigalantamine, periplasmatic | O-Desmethylepigalantamine [cytosol] → O-Desmethylepigalantamine [periplasm] | several | - | - | -
O-Desmethylepigalantamine diffusion extracellular to periplasm | O-Desmethylepigalantamine [extracellular space] ⇌ O-Desmethylepigalantamine [periplasm] | several | - | - | -
O-Desmethylgalantamine Glucuronide diffusion extracellular to periplasm | O-Desmethylgalantamine Glucuronide [extracellular space] ⇌ O-Desmethylgalantamine Glucuronide [periplasm] | several | - | - | -
Glucuronate transport in via proton symport O-Desmethylgalantamine Glucuronide, periplasmatic | H+ [periplasm] + O-Desmethylgalantamine Glucuronide [periplasm] → H+ [cytosol] + O-Desmethylgalantamine Glucuronide [cytosol] | several | - | - | -
beta-glucuronidase reaction product export O-Desmethylgalantamine, periplasmatic | O-Desmethylgalantamine [cytosol] → O-Desmethylgalantamine [periplasm] | several | - | - | -
O-Desmethylgalantamine diffusion extracellular to periplasm | O-Desmethylgalantamine [extracellular space] ⇌ O-Desmethylgalantamine [periplasm] | several | - | - | -
Etravarine Monohydroxylated Glucuronide (M7) diffusion extracellular to periplasm | Etravarine Monohydroxylated Glucuronide (M7) [extracellular space] ⇌ Etravarine Monohydroxylated Glucuronide (M7) [periplasm] | several | - | - | -
Glucuronate transport in via proton symport Etravarine Monohydroxylated Glucuronide (M7), periplasmatic | H+ [periplasm] + Etravarine Monohydroxylated Glucuronide (M7) [periplasm] → H+ [cytosol] + Etravarine Monohydroxylated Glucuronide (M7) [cytosol] | several | - | - | -
beta-glucuronidase reaction product export Etravarine Monohydroxylated (M1  M2  M3), periplasmatic | Etravarine Monohydroxylated (M1, M2, M3) [cytosol] → Etravarine Monohydroxylated (M1, M2, M3) [periplasm] | several | - | - | -
Etravarine Monohydroxylated (M1, M2, M3) diffusion extracellular to periplasm | Etravarine Monohydroxylated (M1, M2, M3) [extracellular space] ⇌ Etravarine Monohydroxylated (M1, M2, M3) [periplasm] | several | - | - | -
Phenobarbital O-Glucuronide diffusion extracellular to periplasm | Phenobarbital O-Glucuronide [extracellular space] ⇌ Phenobarbital O-Glucuronide [periplasm] | several | - | - | -
Glucuronate transport in via proton symport Phenobarbital O-Glucuronide, periplasmatic | H+ [periplasm] + Phenobarbital O-Glucuronide [periplasm] → H+ [cytosol] + Phenobarbital O-Glucuronide [cytosol] | several | - | - | -
beta-glucuronidase reaction product export P-Hydroxyphenobarbital, periplasmatic | P-Hydroxyphenobarbital [cytosol] → P-Hydroxyphenobarbital [periplasm] | several | - | - | -
P-Hydroxyphenobarbital diffusion extracellular to periplasm | P-Hydroxyphenobarbital [extracellular space] ⇌ P-Hydroxyphenobarbital [periplasm] | several | - | - | -
phenylacetate diffusion extracellular to periplasm | phenylacetate [extracellular space] ⇌ phenylacetate [periplasm] | several | - | - | -
phenylacetate transport in via proton symporter, periplasmatic | H+ [periplasm] + phenylacetate [periplasm] ⇌ H+ [cytosol] + phenylacetate [cytosol] | several | - | - | -
Lead diffusion extracellular to periplasm | Lead [extracellular space] ⇌ Lead [periplasm] | several | - | - | -
Lead (Pb+2) ABC transporter, periplasmatic | ATP [cytosol] + H2O [cytosol] + Lead [cytosol] → ADP [cytosol] + H+ [cytosol] + Lead [periplasm] + phosphate [cytosol] | several | - | - | -
p-Cresol diffusion extracellular to periplasm | p-Cresol [extracellular space] ⇌ p-Cresol [periplasm] | several | - | - | -
p-cresol transport via proton symport, periplasmatic | H+ [periplasm] + p-Cresol [periplasm] ⇌ H+ [cytosol] + p-Cresol [cytosol] | several | - | - | -
Protoheme diffusion extracellular to periplasm | Protoheme [extracellular space] ⇌ Protoheme [periplasm] | several | - | - | -
Heme transport via ABC system, periplasmatic | ATP [cytosol] + H2O [cytosol] + Protoheme [periplasm] → ADP [cytosol] + H+ [cytosol] + Protoheme [cytosol] + phosphate [cytosol] | several | - | - | -
L-phenylalanine diffusion extracellular to periplasm | L-phenylalanine [extracellular space] ⇌ L-phenylalanine [periplasm] | several | - | - | -
L-phenylalanine transport via proton symport, periplasmatic | H+ [periplasm] + L-phenylalanine [periplasm] → H+ [cytosol] + L-phenylalanine [cytosol] | several | - | - | -
Transport of L-Phenylalanine  via Diffusion, periplasmatic | L-phenylalanine [periplasm] ⇌ L-phenylalanine [cytosol] | several | - | - | -
3-(3-Hydroxyphenyl)Propionate Glucuronide diffusion extracellular to periplasm | 3-(3-Hydroxyphenyl)Propionate Glucuronide [extracellular space] ⇌ 3-(3-Hydroxyphenyl)Propionate Glucuronide [periplasm] | several | - | - | -
Glucuronate transport in via proton symport 3-(3-Hydroxyphenyl)Propionate Glucuronide, periplasmatic | H+ [periplasm] + 3-(3-Hydroxyphenyl)Propionate Glucuronide [periplasm] → H+ [cytosol] + 3-(3-Hydroxyphenyl)Propionate Glucuronide [cytosol] | several | - | - | -
beta-glucuronidase reaction product export 3-(3-hydroxyphenyl)propionate, periplasmatic | p-hydroxyphenylpropionic acid [cytosol] → p-hydroxyphenylpropionic acid [periplasm] | several | - | - | -
p-hydroxyphenylpropionic acid diffusion extracellular to periplasm | p-hydroxyphenylpropionic acid [extracellular space] ⇌ p-hydroxyphenylpropionic acid [periplasm] | several | - | - | -
Phenacetin Glucuronide diffusion extracellular to periplasm | Phenacetin Glucuronide [extracellular space] ⇌ Phenacetin Glucuronide [periplasm] | several | - | - | -
Glucuronate transport in via proton symport Phenacetin Glucuronide, periplasmatic | H+ [periplasm] + Phenacetin Glucuronide [periplasm] → H+ [cytosol] + Phenacetin Glucuronide [cytosol] | several | - | - | -
Pimelate diffusion extracellular to periplasm | Pimelate [extracellular space] ⇌ Pimelate [periplasm] | several | - | - | -
pimelate transport via diffusion, reversible, periplasmatic | Pimelate [periplasm] ⇌ Pimelate [cytosol] | several | - | - | -
phosphate transport via ABC system, periplasmatic | ATP [cytosol] + H2O [cytosol] + phosphate [periplasm] → ADP [cytosol] + H+ [cytosol] + 2 phosphate [cytosol] | several | - | - | -
PIt6b irreversible, periplasmatic | H+ [periplasm] + phosphate [periplasm] → H+ [cytosol] + phosphate [cytosol] | several | - | - | -
PIt7ir, periplasmatic | 3 Sodium [periplasm] + phosphate [periplasm] → 3 Sodium [cytosol] + phosphate [cytosol] | several | - | - | -
hydrogenphosphate diffusion extracellular to periplasm | phosphate [extracellular space] ⇌ phosphate [periplasm] | several | - | - | -
(R)-Pantothenate diffusion extracellular to periplasm | (R)-Pantothenate [extracellular space] ⇌ (R)-Pantothenate [periplasm] | several | - | - | -
Pantothenate sodium symporter, periplasmatic | Sodium [periplasm] + (R)-Pantothenate [periplasm] → Sodium [cytosol] + (R)-Pantothenate [cytosol] | several | - | - | -
Propionate transport via proton symport reversible, periplasmatic | H+ [cytosol] + Propionate [cytosol] ⇌ H+ [periplasm] + Propionate [periplasm] | several | - | - | -
propionate diffusion extracellular to periplasm | Propionate [extracellular space] ⇌ Propionate [periplasm] | several | - | - | -
Diphosphate export via proton symport, periplasmatic | H+ [cytosol] + Diphosphate [cytosol] → H+ [periplasm] + Diphosphate [periplasm] | several | - | - | -
Diphosphate diffusion extracellular to periplasm | Diphosphate [extracellular space] ⇌ Diphosphate [periplasm] | several | - | - | -
Phenylpropanoate diffusion extracellular to periplasm | Phenylpropanoate [extracellular space] ⇌ Phenylpropanoate [periplasm] | several | - | - | -
3-phenylpropionate transport via proton symport, reversible, periplasmatic | H+ [periplasm] + Phenylpropanoate [periplasm] ⇌ H+ [cytosol] + Phenylpropanoate [cytosol] | several | - | - | -
Probenecid Acyl Beta-D-Glucuronide diffusion extracellular to periplasm | Probenecid Acyl Beta-D-Glucuronide [extracellular space] ⇌ Probenecid Acyl Beta-D-Glucuronide [periplasm] | several | - | - | -
Glucuronate transport in via proton symport Probenecid Acyl Beta-D-Glucuronide, periplasmatic | H+ [periplasm] + Probenecid Acyl Beta-D-Glucuronide [periplasm] → H+ [cytosol] + Probenecid Acyl Beta-D-Glucuronide [cytosol] | several | - | - | -
beta-glucuronidase reaction product export Probenecid, periplasmatic | Probenecid [cytosol] → Probenecid [periplasm] | several | - | - | -
Probenecid diffusion extracellular to periplasm | Probenecid [extracellular space] ⇌ Probenecid [periplasm] | several | - | - | -
Prontosil Glucuronide diffusion extracellular to periplasm | Prontosil Glucuronide [extracellular space] ⇌ Prontosil Glucuronide [periplasm] | several | - | - | -
Glucuronate transport in via proton symport Prontosil Glucuronide, periplasmatic | H+ [periplasm] + Prontosil Glucuronide [periplasm] → H+ [cytosol] + Prontosil Glucuronide [cytosol] | several | - | - | -
beta-glucuronidase reaction product export Prontosil, periplasmatic | Prontosil [cytosol] → Prontosil [periplasm] | several | - | - | -
Prontosil diffusion extracellular to periplasm | Prontosil [extracellular space] ⇌ Prontosil [periplasm] | several | - | - | -
Propranolol Glucuronide diffusion extracellular to periplasm | Propranolol Glucuronide [extracellular space] ⇌ Propranolol Glucuronide [periplasm] | several | - | - | -
Glucuronate transport in via proton symport Propranolol Glucuronide, periplasmatic | H+ [periplasm] + Propranolol Glucuronide [periplasm] → H+ [cytosol] + Propranolol Glucuronide [cytosol] | several | - | - | -
beta-glucuronidase reaction product export Propranolol, periplasmatic | Propranolol [cytosol] → Propranolol [periplasm] | several | - | - | -
Propranolol diffusion extracellular to periplasm | Propranolol [extracellular space] ⇌ Propranolol [periplasm] | several | - | - | -
L-proline diffusion extracellular to periplasm | L-proline [extracellular space] ⇌ L-proline [periplasm] | several | - | - | -
Transport of Proline via Pat4, periplasmatic | L-proline [periplasm] ⇌ L-proline [cytosol] | several | - | - | -
L-proline transport via ABC system, periplasmatic | ATP [cytosol] + H2O [cytosol] + L-proline [periplasm] → ADP [cytosol] + H+ [cytosol] + phosphate [cytosol] + L-proline [cytosol] | several | - | - | -
L proline transport in via proton symport, periplasmatic | H+ [periplasm] + L-proline [periplasm] → H+ [cytosol] + L-proline [cytosol] | several | - | - | -
Na+/Proline-L Symporter, periplasmatic | Sodium [periplasm] + L-proline [periplasm] → Sodium [cytosol] + L-proline [cytosol] | several | - | - | -
Paroxetine Mii Glucuronide diffusion extracellular to periplasm | Paroxetine Mii Glucuronide [extracellular space] ⇌ Paroxetine Mii Glucuronide [periplasm] | several | - | - | -
Glucuronate transport in via proton symport Paroxetine Mii Glucuronide, periplasmatic | H+ [periplasm] + Paroxetine Mii Glucuronide [periplasm] → H+ [cytosol] + Paroxetine Mii Glucuronide [cytosol] | several | - | - | -
beta-glucuronidase reaction product export Paroxetine Mii, periplasmatic | Paroxetine Mii [cytosol] → Paroxetine Mii [periplasm] | several | - | - | -
Paroxetine Mii diffusion extracellular to periplasm | Paroxetine Mii [extracellular space] ⇌ Paroxetine Mii [periplasm] | several | - | - | -
Paroxetine Mi Glucuronide diffusion extracellular to periplasm | Paroxetine Mi Glucuronide [extracellular space] ⇌ Paroxetine Mi Glucuronide [periplasm] | several | - | - | -
Glucuronate transport in via proton symport Paroxetine Mi Glucuronide, periplasmatic | H+ [periplasm] + Paroxetine Mi Glucuronide [periplasm] → H+ [cytosol] + Paroxetine Mi Glucuronide [cytosol] | several | - | - | -
beta-glucuronidase reaction product export Paroxetine Mi, periplasmatic | Paroxetine Mi [cytosol] → Paroxetine Mi [periplasm] | several | - | - | -
Paroxetine Mi diffusion extracellular to periplasm | Paroxetine Mi [extracellular space] ⇌ Paroxetine Mi [periplasm] | several | - | - | -
pitavastatin-glucuronide diffusion extracellular to periplasm | pitavastatin-glucuronide [extracellular space] ⇌ pitavastatin-glucuronide [periplasm] | several | - | - | -
Glucuronate transport in via proton symport pitavastatin-glucuronide, periplasmatic | H+ [periplasm] + pitavastatin-glucuronide [periplasm] → H+ [cytosol] + pitavastatin-glucuronide [cytosol] | several | - | - | -
beta-glucuronidase reaction product export pitavastatin, periplasmatic | pitavastatin [cytosol] → pitavastatin [periplasm] | several | - | - | -
pitavastatin diffusion extracellular to periplasm | pitavastatin [extracellular space] ⇌ pitavastatin [periplasm] | several | - | - | -
pravastatin glucuronide diffusion extracellular to periplasm | pravastatin glucuronide [extracellular space] ⇌ pravastatin glucuronide [periplasm] | several | - | - | -
Glucuronate transport in via proton symport pravastatin glucuronide, periplasmatic | H+ [periplasm] + pravastatin glucuronide [periplasm] → H+ [cytosol] + pravastatin glucuronide [cytosol] | several | - | - | -
beta-glucuronidase reaction product export pravastatin, periplasmatic | pravastatin [cytosol] → pravastatin [periplasm] | several | - | - | -
pravastatin diffusion extracellular to periplasm | pravastatin [extracellular space] ⇌ pravastatin [periplasm] | several | - | - | -
Pyridoxamine diffusion extracellular to periplasm | Pyridoxamine [extracellular space] ⇌ Pyridoxamine [periplasm] | several | - | - | -
Pyridoxamine transport via ECF transporter, periplasmatic | ATP [cytosol] + H2O [cytosol] + Pyridoxamine [periplasm] → ADP [cytosol] + H+ [cytosol] + phosphate [cytosol] + Pyridoxamine [cytosol] | several | - | - | -
Pyridoxine diffusion extracellular to periplasm | Pyridoxine [extracellular space] ⇌ Pyridoxine [periplasm] | several | - | - | -
Pyridoxine transport via ECF transporter, periplasmatic | ATP [cytosol] + H2O [cytosol] + Pyridoxine [periplasm] → ADP [cytosol] + H+ [cytosol] + phosphate [cytosol] + Pyridoxine [cytosol] | several | - | - | -
Pyridoxal diffusion extracellular to periplasm | Pyridoxal [extracellular space] ⇌ Pyridoxal [periplasm] | several | - | - | -
Pyridoxal transport via ECF transporter, periplasmatic | ATP [cytosol] + H2O [cytosol] + Pyridoxal [periplasm] → ADP [cytosol] + H+ [cytosol] + phosphate [cytosol] + Pyridoxal [cytosol] | several | - | - | -
Ubiquinone-8 diffusion extracellular to periplasm | Ubiquinone-8 [extracellular space] ⇌ Ubiquinone-8 [periplasm] | several | - | - | -
Lactam N-Glucuronide Of R406 diffusion extracellular to periplasm | Lactam N-Glucuronide Of R406 [extracellular space] ⇌ Lactam N-Glucuronide Of R406 [periplasm] | several | - | - | -
Glucuronate transport in via proton symport Lactam N-Glucuronide Of R406, periplasmatic | H+ [periplasm] + Lactam N-Glucuronide Of R406 [periplasm] → H+ [cytosol] + Lactam N-Glucuronide Of R406 [cytosol] | several | - | - | -
beta-glucuronidase reaction product export R406, periplasmatic | R406 [cytosol] → R406 [periplasm] | several | - | - | -
R406 diffusion extracellular to periplasm | R406 [extracellular space] ⇌ R406 [periplasm] | several | - | - | -
Glucuronide R529 diffusion extracellular to periplasm | Glucuronide R529 [extracellular space] ⇌ Glucuronide R529 [periplasm] | several | - | - | -
Glucuronate transport in via proton symport Glucuronide R529, periplasmatic | H+ [periplasm] + Glucuronide R529 [periplasm] → H+ [cytosol] + Glucuronide R529 [cytosol] | several | - | - | -
beta-glucuronidase reaction product export R529, periplasmatic | R529 [cytosol] → R529 [periplasm] | several | - | - | -
R529 diffusion extracellular to periplasm | R529 [extracellular space] ⇌ R529 [periplasm] | several | - | - | -
R788 (Fostamatinib) diffusion extracellular to periplasm | R788 (Fostamatinib) [extracellular space] ⇌ R788 (Fostamatinib) [periplasm] | several | - | - | -
regorafenib-N-?î?Ö-glucuronide diffusion extracellular to periplasm | regorafenib-N-ß-glucuronide [extracellular space] ⇌ regorafenib-N-ß-glucuronide [periplasm] | several | - | - | -
Glucuronate transport in via proton symport regorafenib-glucuronide, periplasmatic | H+ [periplasm] + regorafenib-N-ß-glucuronide [periplasm] → H+ [cytosol] + regorafenib-N-ß-glucuronide [cytosol] | several | - | - | -
beta-glucuronidase reaction product export regorafenib, periplasmatic | Regorafenib [cytosol] → Regorafenib [periplasm] | several | - | - | -
Regorafenib diffusion extracellular to periplasm | Regorafenib [extracellular space] ⇌ Regorafenib [periplasm] | several | - | - | -
Repaglinide Acyl-Beta-D-Glucuronide diffusion extracellular to periplasm | Repaglinide Acyl-Beta-D-Glucuronide [extracellular space] ⇌ Repaglinide Acyl-Beta-D-Glucuronide [periplasm] | several | - | - | -
Glucuronate transport in via proton symport Repaglinide Acyl-Beta-D-Glucuronide, periplasmatic | H+ [periplasm] + Repaglinide Acyl-Beta-D-Glucuronide [periplasm] → H+ [cytosol] + Repaglinide Acyl-Beta-D-Glucuronide [cytosol] | several | - | - | -
beta-glucuronidase reaction product export Repaglinide, periplasmatic | Repaglinide [cytosol] → Repaglinide [periplasm] | several | - | - | -
Repaglinide diffusion extracellular to periplasm | Repaglinide [extracellular space] ⇌ Repaglinide [periplasm] | several | - | - | -
Riboflavin diffusion extracellular to periplasm | Riboflavin [extracellular space] ⇌ Riboflavin [periplasm] | several | - | - | -
riboflavin transport in via proton symport reversible, periplasmatic | H+ [periplasm] + Riboflavin [periplasm] ⇌ H+ [cytosol] + Riboflavin [cytosol] | several | - | - | -
D-ribose diffusion extracellular to periplasm | D-ribose [extracellular space] ⇌ D-ribose [periplasm] | several | - | - | -
D-ribose transport via ABC system, periplasmatic | ATP [cytosol] + H2O [cytosol] + D-ribose [periplasm] → ADP [cytosol] + H+ [cytosol] + phosphate [cytosol] + D-ribose [cytosol] | several | 3.6.3.17 | - | -
D-ribose transport out via ABC system, periplasmatic | ATP [cytosol] + H2O [cytosol] + D-ribose [cytosol] → ADP [cytosol] + H+ [cytosol] + phosphate [cytosol] + D-ribose [periplasm] | several | - | - | -
SKF 104557 Carbamyl Glucuronide diffusion extracellular to periplasm | SKF 104557 Carbamyl Glucuronide [extracellular space] ⇌ SKF 104557 Carbamyl Glucuronide [periplasm] | several | - | - | -
Glucuronate transport in via proton symport SKF 104557 Carbamyl Glucuronide, periplasmatic | H+ [periplasm] + SKF 104557 Carbamyl Glucuronide [periplasm] → H+ [cytosol] + SKF 104557 Carbamyl Glucuronide [cytosol] | several | - | - | -
beta-glucuronidase reaction product export SKF 104557  (N-Despropyl Ropinirole), periplasmatic | SKF 104557 (N-Despropyl Ropinirole) [cytosol] → SKF 104557 (N-Despropyl Ropinirole) [periplasm] | several | - | - | -
SKF 104557  (N-Despropyl Ropinirole) diffusion extracellular to periplasm | SKF 104557 (N-Despropyl Ropinirole) [extracellular space] ⇌ SKF 104557 (N-Despropyl Ropinirole) [periplasm] | several | - | - | -
SKF 96990 Glucuronide diffusion extracellular to periplasm | SKF 96990 Glucuronide [extracellular space] ⇌ SKF 96990 Glucuronide [periplasm] | several | - | - | -
Glucuronate transport in via proton symport SKF 96990 Glucuronide, periplasmatic | H+ [periplasm] + SKF 96990 Glucuronide [periplasm] → H+ [cytosol] + SKF 96990 Glucuronide [cytosol] | several | - | - | -
beta-glucuronidase reaction product export SKF 96990, periplasmatic | SKF 96990 [cytosol] → SKF 96990 [periplasm] | several | - | - | -
SKF 96990 diffusion extracellular to periplasm | SKF 96990 [extracellular space] ⇌ SKF 96990 [periplasm] | several | - | - | -
SKF 89124 Glucuronide diffusion extracellular to periplasm | SKF 89124 Glucuronide [extracellular space] ⇌ SKF 89124 Glucuronide [periplasm] | several | - | - | -
Glucuronate transport in via proton symport SKF 89124 Glucuronide, periplasmatic | H+ [periplasm] + SKF 89124 Glucuronide [periplasm] → H+ [cytosol] + SKF 89124 Glucuronide [cytosol] | several | - | - | -
beta-glucuronidase reaction product export Hydroxy Ropinirole, periplasmatic | Hydroxy Ropinirole [cytosol] → Hydroxy Ropinirole [periplasm] | several | - | - | -
Hydroxy Ropinirole diffusion extracellular to periplasm | Hydroxy Ropinirole [extracellular space] ⇌ Hydroxy Ropinirole [periplasm] | several | - | - | -
rosuvastatin-glucuronide diffusion extracellular to periplasm | rosuvastatin-glucuronide [extracellular space] ⇌ rosuvastatin-glucuronide [periplasm] | several | - | - | -
Glucuronate transport in via proton symport rosuvastatin-glucuronide, periplasmatic | H+ [periplasm] + rosuvastatin-glucuronide [periplasm] → H+ [cytosol] + rosuvastatin-glucuronide [cytosol] | several | - | - | -
beta-glucuronidase reaction product export rosuvastatin, periplasmatic | rosuvastatin [cytosol] → rosuvastatin [periplasm] | several | - | - | -
rosuvastatin diffusion extracellular to periplasm | rosuvastatin [extracellular space] ⇌ rosuvastatin [periplasm] | several | - | - | -
R-6-Hydroxywarfarin Glucuronate diffusion extracellular to periplasm | R-6-Hydroxywarfarin Glucuronate [extracellular space] ⇌ R-6-Hydroxywarfarin Glucuronate [periplasm] | several | - | - | -
Glucuronate transport in via proton symport R-6-Hydroxywarfarin Glucuronate, periplasmatic | R-6-Hydroxywarfarin Glucuronate [periplasm] + H+ [periplasm] → R-6-Hydroxywarfarin Glucuronate [cytosol] + H+ [cytosol] | several | - | - | -
beta-glucuronidase reaction product export R-6-Hydroxywarfarin, periplasmatic | R-6-Hydroxywarfarin [cytosol] → R-6-Hydroxywarfarin [periplasm] | several | - | - | -
R-6-Hydroxywarfarin diffusion extracellular to periplasm | R-6-Hydroxywarfarin [extracellular space] ⇌ R-6-Hydroxywarfarin [periplasm] | several | - | - | -
R-7-Hydroxy Warfarin Glucuronate diffusion extracellular to periplasm | R-7-Hydroxy Warfarin Glucuronate [extracellular space] ⇌ R-7-Hydroxy Warfarin Glucuronate [periplasm] | several | - | - | -
Glucuronate transport in via proton symport R-7-Hydroxy Warfarin Glucuronate, periplasmatic | R-7-Hydroxy Warfarin Glucuronate [periplasm] + H+ [periplasm] → R-7-Hydroxy Warfarin Glucuronate [cytosol] + H+ [cytosol] | several | - | - | -
beta-glucuronidase reaction product export R-7-Hydroxywarfarin, periplasmatic | R-7-Hydroxywarfarin [cytosol] → R-7-Hydroxywarfarin [periplasm] | several | - | - | -
R-7-Hydroxywarfarin diffusion extracellular to periplasm | R-7-Hydroxywarfarin [extracellular space] ⇌ R-7-Hydroxywarfarin [periplasm] | several | - | - | -
R-8-Hydroxywarfarin Glucuronate diffusion extracellular to periplasm | R-8-Hydroxywarfarin Glucuronate [extracellular space] ⇌ R-8-Hydroxywarfarin Glucuronate [periplasm] | several | - | - | -
Glucuronate transport in via proton symport R-8-Hydroxywarfarin Glucuronate, periplasmatic | R-8-Hydroxywarfarin Glucuronate [periplasm] + H+ [periplasm] → R-8-Hydroxywarfarin Glucuronate [cytosol] + H+ [cytosol] | several | - | - | -
beta-glucuronidase reaction product export R-8-Hydroxywarfarin, periplasmatic | R-8-Hydroxywarfarin [cytosol] → R-8-Hydroxywarfarin [periplasm] | several | - | - | -
R-8-Hydroxywarfarin diffusion extracellular to periplasm | R-8-Hydroxywarfarin [extracellular space] ⇌ R-8-Hydroxywarfarin [periplasm] | several | - | - | -
Salicin diffusion extracellular to periplasm | Salicin [extracellular space] ⇌ Salicin [periplasm] | several | - | - | -
salicin transport via PEP:Pyr PTS, periplasmatic | Phosphoenolpyruvate [cytosol] + Salicin [periplasm] → Pyruvate [cytosol] + Salicin 6-phosphate [cytosol] | several | - | - | -
D-glucitol diffusion extracellular to periplasm | D-glucitol [extracellular space] ⇌ D-glucitol [periplasm] | several | - | - | -
D sorbitol transport via PEPPyr PTS, periplasmatic | Phosphoenolpyruvate [cytosol] + D-glucitol [periplasm] → Pyruvate [cytosol] + D-Sorbitol 6-phosphate [cytosol] | several | - | - | -
beta-glucuronidase reaction product export Sb-611855 (Intermediate Of M3), periplasmatic | Sb-611855 (Intermediate Of M3) [cytosol] → Sb-611855 (Intermediate Of M3) [periplasm] | several | - | - | -
Sb-611855 (Intermediate Of M3) diffusion extracellular to periplasm | Sb-611855 (Intermediate Of M3) [extracellular space] ⇌ Sb-611855 (Intermediate Of M3) [periplasm] | several | - | - | -
beta-glucuronidase reaction product export Sb_Y (Intermediate Of M4), periplasmatic | Sb_Y (Intermediate Of M4) [cytosol] → Sb_Y (Intermediate Of M4) [periplasm] | several | - | - | -
Sb_Y (Intermediate Of M4) diffusion extracellular to periplasm | Sb_Y (Intermediate Of M4) [extracellular space] ⇌ Sb_Y (Intermediate Of M4) [periplasm] | several | - | - | -
SCH 488128 diffusion extracellular to periplasm | SCH 488128 [extracellular space] ⇌ SCH 488128 [periplasm] | several | - | - | -
Glucuronate transport in via proton symport SCH 488128, periplasmatic | H+ [periplasm] + SCH 488128 [periplasm] → H+ [cytosol] + SCH 488128 [cytosol] | several | - | - | -

Subsystem: Transport, periplasmatic